One subsystem of AGORA2 Escherichia coli DEC7B, a genome-scale metabolic model of Escherichia coli DEC7B, version 2.01: 23 reactions and 21 genes.

1. S-Adenosyl-L-methionine:zymosterol C-methyltransferase
   S-Adenosyl-L-methionine + zymosterol <-> S-Adenosyl-L-homocysteine + Fecosterol + H+  (cytosol)
   Genes: ECDEC7B_RS09815 or WP_000816232.1

2. S-Adenosyl-L-methionine: Cycloartenol Methyltransferase
   S-Adenosyl-L-methionine + Cycloartenol <-> 24-Methylenecycloartanol + S-Adenosyl-L-homocysteine + H+  (cytosol)
   Genes: WP_000816232.1 or ECDEC7B_RS09815

3. S-Adenosyl-L-methionine:cytochrome-c-L-lysine N6-methyltransferase
   Protein N6,N6-dimethyl-L-lysine + S-Adenosyl-L-methionine <-> Protein N6,N6,N6-trimethyl-L-lysine + S-Adenosyl-L-homocysteine  (cytosol)
   Genes: ECDEC7B_RS12445

4. S-Adenosyl-L-methionine:calmodulin-L-lysine N6-methyltransferase
   S-Adenosyl-L-methionine + Calmodulin L-lysine <-> S-Adenosyl-L-homocysteine + Calmodulin N6-methyl-L-lysine + H+  (cytosol)
   Genes: ECDEC7B_RS12445

5. S-adenosyl-L-methionine:16-methoxy-2,3-dihydro-3-hydroxytabersonine N-methyltransferase
   16-Methoxy-2,3-dihydro-3-hydroxytabersonine + S-Adenosyl-L-methionine <-> S-Adenosyl-L-homocysteine + Deacetoxyvindoline + H+  (cytosol)
   Genes: WP_000805497.1 or ECDEC7B_RS22985

6. S-Adenosyl-L-methionine:5,7,4-trihydroxyflavone 4-O-methyltransferase
   S-Adenosyl-L-methionine + Apigenin <-> Acacetin + S-Adenosyl-L-homocysteine + H+  (cytosol)
   Genes: WP_000098896.1 or ECDEC7B_RS15400

7. hydroxycinnamoyl-CoA:anthocyanidin 3,5-diglucoside 5-O-glucoside-6-O-hydroxycinnamoyltransferase
   Caffeoyl-CoA + Pelargonidin 3,5-di-beta-D-glucoside <-> CoA + H+ + Pelargonidin 3-glucoside 5-caffeoylglucoside  (cytosol)
   Genes: ECDEC7B_RS05315

8. hydroxycinnamoyl-CoA:anthocyanidin 3,5-diglucoside 5-O-glucoside-6-O-hydroxycinnamoyltransferase
   Caffeoyl-CoA + Delphinidin 3,5-diglucoside <-> CoA + Delphinidin 3-glucoside 5-caffoyl-glucoside + H+  (cytosol)
   Genes: ECDEC7B_RS05315

9. hydroxycinnamoyl-CoA:anthocyanidin 3,5-diglucoside 5-O-glucoside-6-O-hydroxycinnamoyltransferase
   4-coumaroyl-CoA(4-) + Pelargonidin 3,5-di-beta-D-glucoside <-> Pelargonidin 3-O-beta-D-glucoside 5-O-(6-coumaroyl-beta-D-glucoside) + CoA  (cytosol)
   Genes: ECDEC7B_RS05315

10. hydroxycinnamoyl-CoA:anthocyanidin 3,5-diglucoside 5-O-glucoside-6-O-hydroxycinnamoyltransferase
   4-coumaroyl-CoA(4-) + Delphinidin 3,5-diglucoside <-> Delphinidin 3-O-beta-D-glucoside 5-O-(6-coumaroyl-beta-D-glucoside) + CoA  (cytosol)
   Genes: ECDEC7B_RS05315

11. hydroxycinnamoyl-CoA:anthocyanidin 3,5-diglucoside 5-O-glucoside-6-O-hydroxycinnamoyltransferase
   Caffeoyl-CoA + Cyanin <-> Cyanidin 3-glucoside 5-caffeoylglucoside + CoA + H+  (cytosol)
   Genes: ECDEC7B_RS05315

12. hydroxycinnamoyl-CoA:anthocyanidin 3,5-diglucoside 5-O-glucoside-6-O-hydroxycinnamoyltransferase
   4-coumaroyl-CoA(4-) + Cyanin <-> Cyanidin 3-O-beta-D-glucoside 5-O-(6-coumaroyl-beta-D-glucoside) + CoA  (cytosol)
   Genes: ECDEC7B_RS05315

13. Kievitone-hydrate hydro-lyase
   Kievitone hydrate <-> H2O + Kievitone  (cytosol)
   Genes: ECDEC7B_RS17190

14. 4-Methylumbelliferyl-acetate acylhydrolase
   4-Methylumbelliferyl acetate + H2O <-> Acetate + H+ + Hymecromone  (cytosol)
   Genes: ECDEC7B_RS21100 or WP_000801813.1

15. Malonyl-CoA:anthranilate N-malonyltransferase
   anthranilate + Malonyl-CoA <-> CoA + N-Malonylanthranilate  (cytosol)
   Genes: WP_001186650.1 or ECDEC7B_RS22835

16. (R)-mandelate:NAD+ 2-oxidoreductase
   NAD+ + (R)-Mandelate <-> Benzoylformate + H+ + NADH  (cytosol)
   Genes: ECDEC7B_RS06785 or WP_000799956.1 or WP_001289166.1

17. quercetin:oxygen 2,3-oxidoreductase (decyclizing)
   O2 + Quercetin <-> 2-Protocatechoylphloroglucinolcarboxylate + carbon monoxide  (cytosol)
   Genes: WP_000639814.1

18. (R)-(+)-Citronellal:NAD+ Oxidoreductase
   H2O + NAD+ + (R)-(+)-Citronellal <-> Citronellate + 2 H+ + NADH  (cytosol)
   Genes: ECDEC7B_RS06785 or WP_000799956.1 or WP_001289166.1

19. (S)-(-)-Citronellal:NAD+ Oxidoreductase
   H2O + NAD+ + (S)-3,7-Dimethyloct-6-enal <-> Citronellate + 2 H+ + NADH  (cytosol)
   Genes: WP_000799956.1 or WP_001289166.1 or ECDEC7B_RS06785

20. thiomorpholine-3-carboxylate:NADP+ 5,6-oxidoreductase
   NADP+ + Thiomorpholine 3-carboxylate <-> 3,4-Dehydrothiomorpholine-3-carboxylate + H+ + NADPH  (cytosol)
   Genes: ECDEC7B_RS18680 or WP_001028095.1

21. thiomorpholine-3-carboxylate:NAD+ 5,6-oxidoreductase
   NAD+ + Thiomorpholine 3-carboxylate <-> 3,4-Dehydrothiomorpholine-3-carboxylate + H+ + NADH  (cytosol)
   Genes: ECDEC7B_RS18680 or WP_001028095.1

22. violaxanthin-neoxanthin isomerase (epoxide-opening)
   Violaxanthin <-> Neoxanthin  (cytosol)
   Genes: ECDEC7B_RS19875 or ECDEC7B_RS02035

23. violaxanthin-neoxanthin isomerase (epoxide-opening)
   9-cis-Neoxanthin <-> 9-cis-Violaxanthin  (cytosol)
   Genes: ECDEC7B_RS19875 or ECDEC7B_RS02035

Genes: ECDEC7B_RS09815, WP_000816232.1, ECDEC7B_RS12445, ECDEC7B_RS05315, ECDEC7B_RS17190, ECDEC7B_RS21100, WP_000801813.1, WP_001186650.1, ECDEC7B_RS22835, WP_000805497.1, ECDEC7B_RS22985, ECDEC7B_RS06785, WP_000799956.1, WP_001289166.1, WP_000639814.1, WP_000098896.1, ECDEC7B_RS15400, ECDEC7B_RS18680, WP_001028095.1, ECDEC7B_RS19875, ECDEC7B_RS02035

Subsystem: Flavonoid, isoflavonoid, and polyphenol metabolism